# Metabolic pathways - Entomomonas moraniae (part 3 of 7)
KEGG pathway emo01100
Organism: Entomomonas moraniae (Prokaryotes > Bacteria > other Gammaproteobacteria > Entomomonas)
Derived from the reference map by orthology, which does not show that the pathway is active here.

Pentose phosphate pathway, non-oxidative phase, fructose-6P => ribose-5P (module M00007, complete in this genome)
(4) D-Xylulose 5-phosphate <=> D-Ribulose 5-phosphate. D-Ribulose 5-phosphate <=> D-Xylulose 5-phosphate (R01529, EC 5.1.3.1). Catalysed by ribulose-phosphate 3-epimerase: DM558_11860.
(5) D-Ribulose 5-phosphate <=> D-Ribose 5-phosphate. D-Ribose 5-phosphate <=> D-Ribulose 5-phosphate (R01056, EC 5.3.1.6). Catalysed by ribose 5-phosphate isomerase A: rpiA (DM558_15340).

Coenzyme A biosynthesis, pantothenate => CoA (module M00120, complete in this genome)
(1) Pantothenate <=> D-4'-Phosphopantothenate. ATP + Pantothenate <=> ADP + D-4'-Phosphopantothenate (R03018, EC 2.7.1.33). Catalysed by type III pantothenate kinase: DM558_13985.
(2) D-4'-Phosphopantothenate <=> (R)-4'-Phosphopantothenoyl-L-cysteine. CTP + D-4'-Phosphopantothenate + L-Cysteine <=> CMP + Diphosphate + (R)-4'-Phosphopantothenoyl-L-cysteine (R04231, EC 6.3.2.5). Catalysed by phosphopantothenoylcysteine decarboxylase / phosphopantothenate---cysteine ligase: coaBC (DM558_11315).
(3) (R)-4'-Phosphopantothenoyl-L-cysteine <=> Pantetheine 4'-phosphate. (R)-4'-Phosphopantothenoyl-L-cysteine <=> Pantetheine 4'-phosphate + CO2 (R03269, EC 4.1.1.36). Catalysed by phosphopantothenoylcysteine decarboxylase / phosphopantothenate---cysteine ligase: coaBC.
(4) Pantetheine 4'-phosphate <=> Dephospho-CoA. ATP + Pantetheine 4'-phosphate <=> Diphosphate + Dephospho-CoA (R03035, EC 2.7.7.3). Catalysed by pantetheine-phosphate adenylyltransferase: DM558_10265.
(5) Dephospho-CoA <=> CoA. ATP + Dephospho-CoA <=> ADP + CoA (R00130, EC 2.7.1.24). Catalysed by dephospho-CoA kinase: DM558_02335.

Biotin biosynthesis, pimeloyl-ACP/CoA => biotin (module M00123, complete in this genome)
(1) Pimeloyl-[acyl-carrier protein] <=> 8-Amino-7-oxononanoate. Pimeloyl-[acyl-carrier protein] + L-Alanine <=> 8-Amino-7-oxononanoate + Acyl-carrier protein + CO2 (R10124, EC 2.3.1.47). Catalysed by 8-amino-7-oxononanoate synthase: bioF (DM558_05465).
(2) New starting compound: Pimeloyl-CoA <=> 8-Amino-7-oxononanoate. Pimeloyl-CoA + L-Alanine <=> 8-Amino-7-oxononanoate + CoA + CO2 (R03210, EC 2.3.1.47). Catalysed by 8-amino-7-oxononanoate synthase: bioF.
(3) 8-Amino-7-oxononanoate <=> 7,8-Diaminononanoate. S-Adenosyl-L-methionine + 8-Amino-7-oxononanoate <=> S-Adenosyl-4-methylthio-2-oxobutanoate + 7,8-Diaminononanoate (R03231, EC 2.6.1.62). Catalysed by adenosylmethionine---8-amino-7-oxononanoate aminotransferase: DM558_05445.
(4) 7,8-Diaminononanoate <=> Dethiobiotin. ATP + 7,8-Diaminononanoate + CO2 <=> ADP + Orthophosphate + Dethiobiotin (R03182, EC 6.3.3.3). Catalysed by dethiobiotin synthetase: bioD (DM558_05450).
(5) Dethiobiotin <=> Biotin. Dethiobiotin + Sulfur donor + 2 S-Adenosyl-L-methionine + 2 e- + 2 H+ <=> Biotin + 2 L-Methionine + 2 5'-Deoxyadenosine (R01078, EC 2.8.1.6). Catalysed by biotin synthase: bioB (DM558_05470).

Homoprotocatechuate degradation, homoprotocatechuate => 2-oxohept-3-enedioate (module M00533, complete in this genome)
(1) 3,4-Dihydroxyphenylacetate <=> 2-Hydroxy-5-carboxymethylmuconate semialdehyde. 3,4-Dihydroxyphenylacetate + Oxygen <=> 2-Hydroxy-5-carboxymethylmuconate semialdehyde (R03303, EC 1.13.11.15). Catalysed by 3,4-dihydroxyphenylacetate 2,3-dioxygenase: hpaD (DM558_04950).
(2) 2-Hydroxy-5-carboxymethylmuconate semialdehyde <=> 5-Carboxymethyl-2-hydroxymuconate. 2-Hydroxy-5-carboxymethylmuconate semialdehyde + NAD+ + H2O <=> 5-Carboxymethyl-2-hydroxymuconate + NADH + H+ (R04418, EC 1.1.1.312, 1.2.1.60). Catalysed by 5-carboxymethyl-2-hydroxymuconic-semialdehyde dehydrogenase: hpaE (DM558_04945); 2-hydroxy-4-carboxymuconate semialdehyde hemiacetal dehydrogenase: DM558_04780.
(3) 5-Carboxymethyl-2-hydroxymuconate <=> 5-Carboxy-2-oxohept-3-enedioate (R04379, EC 5.3.3.10). Catalysed by 5-carboxymethyl-2-hydroxymuconate isomerase: DM558_04955.
(4) 5-Carboxy-2-oxohept-3-enedioate <=> 2-Hydroxyhepta-2,4-dienedioate. 5-Carboxy-2-oxohept-3-enedioate <=> 2-Hydroxyhepta-2,4-dienedioate + CO2 (R04380, EC 4.1.1.68). Catalysed by 5-oxopent-3-ene-1,2,5-tricarboxylate decarboxylase / 2-hydroxyhepta-2,4-diene-1,7-dioate isomerase: DM558_04935, DM558_04940.
(5) 2-Hydroxyhepta-2,4-dienedioate <=> 2-Oxohept-3-enedioate. 2-Oxohept-3-enedioate <=> 2-Hydroxyhepta-2,4-dienedioate (R04134, EC 5.3.3.-). Catalysed by 5-oxopent-3-ene-1,2,5-tricarboxylate decarboxylase / 2-hydroxyhepta-2,4-diene-1,7-dioate isomerase: DM558_04935, DM558_04940.

Molybdenum cofactor biosynthesis, GTP => molybdenum cofactor (module M00880, complete in this genome)
(1) GTP <=> (8S)-3',8-Cyclo-7,8-dihydroguanosine 5'-triphosphate. GTP + S-Adenosyl-L-methionine + Reduced acceptor <=> (8S)-3',8-Cyclo-7,8-dihydroguanosine 5'-triphosphate + 5'-Deoxyadenosine + L-Methionine + Acceptor (R09394, EC 4.1.99.22). Catalysed by GTP 3',8-cyclase: moaA (DM558_06600).
(2) (8S)-3',8-Cyclo-7,8-dihydroguanosine 5'-triphosphate <=> Precursor Z. (8S)-3',8-Cyclo-7,8-dihydroguanosine 5'-triphosphate + H2O <=> Precursor Z + Diphosphate (R11372, EC 4.6.1.17). Catalysed by cyclic pyranopterin monophosphate synthase: moaC (DM558_06630).
(3) Precursor Z <=> Molybdopterin. Precursor Z + 2 Thiocarboxy-[sulfur-carrier protein] <=> Molybdopterin + 2 Sulfur-carrier protein (R09395, EC 2.8.1.12). Catalysed by molybdopterin synthase catalytic subunit: DM558_06620.
(4) Molybdopterin <=> Adenylated molybdopterin. ATP + Molybdopterin <=> Diphosphate + Adenylated molybdopterin (R09726, EC 2.7.7.75). Catalysed by molybdopterin adenylyltransferase: DM558_06605.
(5) Adenylated molybdopterin <=> Molybdoenzyme molybdenum cofactor. Adenylated molybdopterin + Molybdate <=> Molybdoenzyme molybdenum cofactor + AMP + H2O (R09735, EC 2.10.1.1). Catalysed by molybdopterin molybdotransferase: DM558_06610.

Adenine ribonucleotide biosynthesis, IMP => ADP,ATP (module M00049, complete in this genome)
(1) IMP <=> N6-(1,2-Dicarboxyethyl)-AMP. GTP + IMP + L-Aspartate <=> GDP + Orthophosphate + N6-(1,2-Dicarboxyethyl)-AMP (R01135, EC 6.3.4.4). Catalysed by adenylosuccinate synthase: DM558_04255.
(2) N6-(1,2-Dicarboxyethyl)-AMP <=> AMP. N6-(1,2-Dicarboxyethyl)-AMP <=> Fumarate + AMP (R01083, EC 4.3.2.2). Catalysed by adenylosuccinate lyase: DM558_05290.
(3) AMP <=> ADP. ATP + AMP <=> 2 ADP (R00127, EC 2.7.4.3). Catalysed by adenylate kinase: DM558_13965.
(4) ADP <=> ATP. ATP + NDP <=> ADP + Nucleoside triphosphate (R00331, EC 2.7.4.6). Catalysed by nucleoside-diphosphate kinase: DM558_05905.

CMP-KDO biosynthesis, ribulose-5P => CMP-KDO (module M00063, complete in this genome)
(1) D-Ribulose 5-phosphate <=> D-Arabinose 5-phosphate. D-Arabinose 5-phosphate <=> D-Ribulose 5-phosphate (R01530, EC 5.3.1.13). Catalysed by arabinose-5-phosphate isomerase: DM558_01775.
(2) D-Arabinose 5-phosphate <=> 3-Deoxy-D-manno-octulosonate 8-phosphate. 3-Deoxy-D-manno-octulosonate 8-phosphate + Orthophosphate <=> Phosphoenolpyruvate + D-Arabinose 5-phosphate + H2O (R03254, EC 2.5.1.55). Catalysed by 2-dehydro-3-deoxyphosphooctonate aldolase (KDO 8-P synthase): DM558_13090.
(3) 3-Deoxy-D-manno-octulosonate 8-phosphate <=> 3-Deoxy-D-manno-octulosonate. 3-Deoxy-D-manno-octulosonate 8-phosphate + H2O <=> 3-Deoxy-D-manno-octulosonate + Orthophosphate (R03350, EC 3.1.3.45). Catalysed by 3-deoxy-D-manno-octulosonate 8-phosphate phosphatase (KDO 8-P phosphatase): DM558_01770.
(4) 3-Deoxy-D-manno-octulosonate <=> CMP-3-deoxy-D-manno-octulosonate. CTP + 3-Deoxy-D-manno-octulosonate <=> Diphosphate + CMP-3-deoxy-D-manno-octulosonate (R03351, EC 2.7.7.38). Catalysed by 3-deoxy-manno-octulosonate cytidylyltransferase (CMP-KDO synthetase): DM558_00910.

Leucine biosynthesis, 2-oxoisovalerate => 2-oxoisocaproate (module M00432, complete in this genome)
(1) 3-Methyl-2-oxobutanoic acid + Acetyl-CoA <=> alpha-Isopropylmalate. alpha-Isopropylmalate + CoA <=> Acetyl-CoA + 3-Methyl-2-oxobutanoic acid + H2O (R01213, EC 2.3.3.13). Catalysed by 2-isopropylmalate synthase: leuA (DM558_15380).
(2) alpha-Isopropylmalate => (2R,3S)-3-Isopropylmalate. alpha-Isopropylmalate <=> 2-Isopropylmaleate + H2O (R03968, EC 4.2.1.33). Catalysed by 3-isopropylmalate/(R)-2-methylmalate dehydratase large subunit: leuC (DM558_02545), leuC (DM558_05580); 3-isopropylmalate/(R)-2-methylmalate dehydratase small subunit: leuD (DM558_02540), leuD (DM558_05575). Then: (2R,3S)-3-Isopropylmalate <=> 2-Isopropylmaleate + H2O (R04001, EC 4.2.1.33). Catalysed by 3-isopropylmalate/(R)-2-methylmalate dehydratase large subunit: leuC; 3-isopropylmalate/(R)-2-methylmalate dehydratase small subunit: leuD.
(3) (2R,3S)-3-Isopropylmalate <=> 4-Methyl-2-oxopentanoate. (2R,3S)-3-Isopropylmalate + NAD+ <=> (2S)-2-Isopropyl-3-oxosuccinate + NADH + H+ (R04426, EC 1.1.1.85). Catalysed by 3-isopropylmalate dehydrogenase: leuB (DM558_05565). Then: 4-Methyl-2-oxopentanoate + CO2 <=> (2S)-2-Isopropyl-3-oxosuccinate (R01652). Non-enzymatic.

dTDP-L-Rha biosynthesis, Glc-1P => dTDP-L-Rha (module M00793, complete in this genome)
(1) D-Glucose 1-phosphate <=> dTDP-glucose. dTTP + D-Glucose 1-phosphate <=> Diphosphate + dTDP-glucose (R02328, EC 2.7.7.24). Catalysed by glucose-1-phosphate thymidylyltransferase: rfbA (DM558_06850).
(2) dTDP-glucose <=> dTDP-4-oxo-6-deoxy-D-glucose. dTDP-glucose <=> dTDP-4-oxo-6-deoxy-D-glucose + H2O (R06513, EC 4.2.1.46). Catalysed by dTDP-glucose 4,6-dehydratase: rfbB (DM558_08135).
(3) dTDP-4-oxo-6-deoxy-D-glucose <=> dTDP-4-dehydro-beta-L-rhamnose (R06514, EC 5.1.3.13). Catalysed by dTDP-4-dehydrorhamnose 3,5-epimerase: rfbC (DM558_08125).
(4) dTDP-4-dehydro-beta-L-rhamnose <=> dTDP-L-rhamnose. dTDP-L-rhamnose + NADP+ <=> dTDP-4-dehydro-beta-L-rhamnose + NADPH + H+ (R02777, EC 1.1.1.133). Catalysed by dTDP-4-dehydrorhamnose reductase: DM558_08130, DM558_09955.

Lipoic acid biosynthesis, plants and bacteria, octanoyl-ACP => dihydrolipoyl-E2/H (module M00881, complete in this genome)
(1) Octanoyl-[acp] <=> [Lipoyl-carrier protein E2]-N6-octanoyl-L-lysine. Octanoyl-[acp] + Lipoyl-carrier protein E2 <=> [Lipoyl-carrier protein E2]-N6-octanoyl-L-lysine + Acyl-carrier protein (R12427, EC 2.3.1.181). Catalysed by lipoyl(octanoyl) transferase: lipB (DM558_11015).
(2) [Lipoyl-carrier protein E2]-N6-octanoyl-L-lysine <=> Enzyme N6-(dihydrolipoyl)lysine. [Lipoyl-carrier protein E2]-N6-octanoyl-L-lysine + [Fe-S] cluster scaffold protein carrying a [4Fe-4S]2+ cluster + 2 S-Adenosyl-L-methionine + 2 Reduced [2Fe-2S] ferredoxin + 8 H+ <=> Enzyme N6-(dihydrolipoyl)lysine + [Fe-S] cluster scaffold protein + 2 Hydrogen sulfide + 4 Fe2+ + 2 L-Methionine + 2 5'-Deoxyadenosine + 2 Oxidized [2Fe-2S] ferredoxin (R12423, EC 2.8.1.8). Catalysed by lipoyl synthase: lipA (DM558_11050).
(3) From the substrate of step 1: Octanoyl-[acp] <=> [Glycine cleavage system H]-N6-octanoyl-L-lysine. Octanoyl-[acp] + Glycine cleavage system H <=> [Glycine cleavage system H]-N6-octanoyl-L-lysine + Acyl-carrier protein (R12428, EC 2.3.1.181). Catalysed by lipoyl(octanoyl) transferase: lipB.
(4) [Glycine cleavage system H]-N6-octanoyl-L-lysine <=> Dihydrolipoylprotein. [Glycine cleavage system H]-N6-octanoyl-L-lysine + [Fe-S] cluster scaffold protein carrying a [4Fe-4S]2+ cluster + 2 S-Adenosyl-L-methionine + 2 Reduced [2Fe-2S] ferredoxin + 8 H+ <=> Dihydrolipoylprotein + [Fe-S] cluster scaffold protein + 2 Hydrogen sulfide + 4 Fe2+ + 2 L-Methionine + 2 5'-Deoxyadenosine + 2 Oxidized [2Fe-2S] ferredoxin (R12424, EC 2.8.1.8). Catalysed by lipoyl synthase: lipA.

UDP-MurNAc biosynthesis, anhMurNAc => UDP-MurNAc (module M00996, complete in this genome)
(1) 1,6-Anhydro-N-acetyl-beta-muramate <=> N-Acetylmuramic acid 6-phosphate. ATP + 1,6-Anhydro-N-acetyl-beta-muramate + H2O <=> ADP + N-Acetylmuramic acid 6-phosphate (R12755, EC 2.7.1.170). Catalysed by anhydro-N-acetylmuramic acid kinase: DM558_15565.
(2) N-Acetylmuramic acid 6-phosphate <=> N-Acetylmuramate. N-Acetylmuramic acid 6-phosphate + H2O <=> N-Acetylmuramate + Orthophosphate (R11785, EC 3.1.3.105). Catalysed by N-acetyl-D-muramate 6-phosphate phosphatase: DM558_07860.
(3) N-Acetylmuramate <=> N-Acetylmuramic acid alpha-1-phosphate. N-Acetylmuramate + ATP <=> N-Acetylmuramic acid alpha-1-phosphate + ADP (R11024, EC 2.7.1.221). Catalysed by N-acetylmuramate 1-kinase: DM558_01725.
(4) N-Acetylmuramic acid alpha-1-phosphate <=> UDP-N-acetylmuramate. N-Acetylmuramic acid alpha-1-phosphate + UTP <=> UDP-N-acetylmuramate + Diphosphate (R11025, EC 2.7.7.99). Catalysed by N-acetyl-alpha-D-muramate 1-phosphate uridylyltransferase: DM558_01720.

Serine biosynthesis, glycerate-3P => serine (module M00020, complete in this genome)
(1) 3-Phospho-D-glycerate <=> 3-Phosphonooxypyruvate. 3-Phospho-D-glycerate + NAD+ <=> 3-Phosphonooxypyruvate + NADH + H+ (R01513, EC 1.1.1.95). Catalysed by D-3-phosphoglycerate dehydrogenase / 2-oxoglutarate reductase: DM558_13065.
(2) 3-Phosphonooxypyruvate <=> O-Phospho-L-serine. O-Phospho-L-serine + 2-Oxoglutarate <=> 3-Phosphonooxypyruvate + L-Glutamate (R04173, EC 2.6.1.52). Catalysed by phosphoserine aminotransferase: DM558_11410.
(3) O-Phospho-L-serine <=> L-Serine. O-Phospho-L-serine + H2O <=> L-Serine + Orthophosphate (R00582, EC 3.1.3.3). Catalysed by phosphoserine phosphatase: serB (DM558_11585); phosphoserine / homoserine phosphotransferase: thrH.

Phenylalanine biosynthesis, chorismate => phenylpyruvate => phenylalanine (module M00024, complete in this genome)
(1) Chorismate <=> Prephenate (R01715, EC 5.4.99.5). Catalysed by chorismate mutase / prephenate dehydratase: DM558_11405.
(2) Prephenate <=> Phenylpyruvate. Prephenate <=> Phenylpyruvate + H2O + CO2 (R01373, EC 4.2.1.51, 4.2.1.91). Catalysed by cyclohexadienyl dehydratase: DM558_13340; chorismate mutase / prephenate dehydratase: DM558_11405.
(3) Phenylpyruvate <=> L-Phenylalanine. L-Phenylalanine + 2-Oxoglutarate <=> Phenylpyruvate + L-Glutamate (R00694, EC 2.6.1.57, 2.6.1.9). Catalysed by histidinol-phosphate aminotransferase: DM558_01830; aromatic-amino-acid transaminase: DM558_05270, DM558_12090.

Tyrosine biosynthesis, chorismate => arogenate => tyrosine (module M00040, complete in this genome)
(1) Chorismate <=> Prephenate. Reaction R01715 (DM558_11405), as in step 1 of module M00024.
(2) Prephenate <=> L-Arogenate. Oxaloacetate + L-Arogenate <=> L-Aspartate + Prephenate (R01731, EC 2.6.1.57). Catalysed by aromatic-amino-acid transaminase: DM558_05270, DM558_12090.
(3) L-Arogenate <=> L-Tyrosine. L-Arogenate + NAD+ <=> L-Tyrosine + CO2 + NADH + H+ (R00732, EC 1.3.1.43). Catalysed by cyclohexadieny/prephenate dehydrogenase / 3-phosphoshikimate 1-carboxyvinyltransferase: DM558_04860.

Proline biosynthesis, glutamate => proline (module M00015, complete in this genome)
(1) L-Glutamate <=> L-Glutamyl 5-phosphate. ATP + L-Glutamate <=> ADP + L-Glutamyl 5-phosphate (R00239, EC 2.7.2.11). Catalysed by glutamate 5-kinase: DM558_11560.
(2) L-Glutamyl 5-phosphate <=> L-Glutamate 5-semialdehyde. L-Glutamate 5-semialdehyde + Orthophosphate + NADP+ <=> L-Glutamyl 5-phosphate + NADPH + H+ (R03313, EC 1.2.1.41). Catalysed by glutamate-5-semialdehyde dehydrogenase: DM558_10965.
(3) L-Glutamate 5-semialdehyde <=> (S)-1-Pyrroline-5-carboxylate. L-Glutamate 5-semialdehyde <=> (S)-1-Pyrroline-5-carboxylate + H2O (R03314). Non-enzymatic.
(4) (S)-1-Pyrroline-5-carboxylate <=> L-Proline. L-Proline + NADP+ <=> (S)-1-Pyrroline-5-carboxylate + NADPH + H+ (R01251, EC 1.5.1.2). Catalysed by pyrroline-5-carboxylate reductase: DM558_03685.

Phosphatidylethanolamine (PE) biosynthesis, PA => PS => PE (module M00093, complete in this genome)
(1) Phosphatidate <=> CDP-diacylglycerol. CTP + Phosphatidate <=> Diphosphate + CDP-diacylglycerol (R01799, EC 2.7.7.41). Catalysed by phosphatidate cytidylyltransferase: DM558_09915, DM558_13390.
(2) CDP-diacylglycerol <=> Phosphatidylserine. CDP-diacylglycerol + L-Serine <=> CMP + Phosphatidylserine (R01800, EC 2.7.8.8). Catalysed by CDP-diacylglycerol---serine O-phosphatidyltransferase: pssA (DM558_11705).
(3) Phosphatidylserine <=> Phosphatidylethanolamine. Phosphatidylserine <=> Phosphatidylethanolamine + CO2 (R02055, EC 4.1.1.65). Catalysed by phosphatidylserine decarboxylase: psd (DM558_03135), DM558_10125.

Arginine biosynthesis, ornithine => arginine (module M00844, complete in this genome)
(1) Carbamoyl phosphate + L-Ornithine <=> L-Citrulline. Carbamoyl phosphate + L-Ornithine <=> Orthophosphate + L-Citrulline (R01398, EC 2.1.3.3). Catalysed by ornithine carbamoyltransferase: argF (DM558_07220).
(2) L-Citrulline + L-Aspartate <=> N-(L-Arginino)succinate. ATP + L-Citrulline + L-Aspartate <=> AMP + Diphosphate + N-(L-Arginino)succinate (R01954, EC 6.3.4.5). Catalysed by argininosuccinate synthase: DM558_11985.
(3) N-(L-Arginino)succinate <=> L-Arginine + Fumarate. N-(L-Arginino)succinate <=> Fumarate + L-Arginine (R01086, EC 4.3.2.1). Catalysed by argininosuccinate lyase: argH (DM558_10705).

UDP-QuiNAc biosynthesis, UDP-GlcNAc => UDP-QuiNAc (module M01009, complete in this genome)
(1) UDP-N-acetyl-alpha-D-glucosamine <=> UDP-2-acetamido-4-dehydro-2,6-dideoxyglucose. UDP-N-acetyl-alpha-D-glucosamine <=> UDP-2-acetamido-4-dehydro-2,6-dideoxyglucose + H2O (R10266, EC 4.2.1.135). Catalysed by UDP-N-acetylglucosamine 4,6-dehydratase: DM558_00590.
(2) UDP-2-acetamido-4-dehydro-2,6-dideoxyglucose <=> UDP-2-acetamido-2,6-dideoxy-alpha-D-glucose. UDP-2-acetamido-4-dehydro-2,6-dideoxyglucose + NADPH + H+ <=> UDP-2-acetamido-2,6-dideoxy-alpha-D-glucose + NADP+ (R12556, EC 1.1.1.426). Catalysed by UDP-N-acetyl-alpha-D-quinovosamine dehydrogenase: DM558_08115. Alternatively: UDP-2-acetamido-4-dehydro-2,6-dideoxyglucose + NADH + H+ <=> UDP-2-acetamido-2,6-dideoxy-alpha-D-glucose + NAD+ (R12760, EC 1.1.1.426). Catalysed by UDP-N-acetyl-alpha-D-quinovosamine dehydrogenase: DM558_08115.

Cysteine biosynthesis, serine => cysteine (module M00021, complete in this genome)
(1) L-Serine <=> O-Acetyl-L-serine. L-Serine + Acetyl-CoA <=> O-Acetyl-L-serine + CoA (R00586, EC 2.3.1.30). Catalysed by serine O-acetyltransferase: DM558_13770.
(2) O-Acetyl-L-serine + Hydrogen sulfide <=> L-Cysteine. O-Acetyl-L-serine + Hydrogen sulfide <=> L-Cysteine + Acetate (R00897, EC 2.5.1.47). Catalysed by cysteine synthase: cysK (DM558_08040).

GABA biosynthesis, eukaryotes, putrescine => GABA (module M00135, complete in this genome)
(1) Putrescine <=> N-Acetylputrescine. Reaction R01156. No gene is listed for this step.
(2) N-Acetylputrescine <=> N4-Acetylaminobutanal. N-Acetylputrescine + H2O + Oxygen <=> N4-Acetylaminobutanal + Ammonia + Hydrogen peroxide (R04025, EC 1.4.3.4). Catalysed by monoamine oxidase: DM558_09845.
(3) N4-Acetylaminobutanal <=> 4-Acetamidobutanoate. N4-Acetylaminobutanal + NAD+ + H2O <=> 4-Acetamidobutanoate + NADH + H+ (R05050, EC 1.2.1.3). Catalysed by aldehyde dehydrogenase (NAD+): DM558_12915.
(4) 4-Acetamidobutanoate <=> 4-Aminobutanoate. Reaction R01987. No gene is listed for this step.

Glutathione biosynthesis, glutamate => glutathione (module M00118, complete in this genome)
(1) L-Glutamate <=> gamma-L-Glutamyl-L-cysteine. ATP + L-Glutamate + L-Cysteine <=> ADP + Orthophosphate + gamma-L-Glutamyl-L-cysteine (R00894, EC 6.3.2.2). Catalysed by glutamate---cysteine ligase: DM558_01875.
(2) gamma-L-Glutamyl-L-cysteine <=> Glutathione. ATP + gamma-L-Glutamyl-L-cysteine + Glycine <=> ADP + Orthophosphate + Glutathione (R00497, EC 6.3.2.3). Catalysed by glutathione synthase: DM558_10950.

Phosphate acetyltransferase-acetate kinase pathway, acetyl-CoA => acetate (module M00579, complete in this genome)
(1) Acetyl-CoA <=> Acetyl phosphate. Acetyl-CoA + Orthophosphate <=> CoA + Acetyl phosphate (R00230, EC 2.3.1.8). Catalysed by phosphotransacetylase: pta (DM558_10175); phosphate acetyltransferase: DM558_14870.
(2) Acetyl phosphate <=> Acetate. ATP + Acetate <=> ADP + Acetyl phosphate (R00315, EC 2.7.2.1). Catalysed by acetate kinase: DM558_14875.

Proline degradation, proline => glutamate (module M00970, complete in this genome)
(1) L-Proline <=> (S)-1-Pyrroline-5-carboxylate. L-Proline + Quinone <=> (S)-1-Pyrroline-5-carboxylate + Hydroquinone (R01253, EC 1.5.5.2). Catalysed by RHH-type transcriptional regulator, proline utilization regulon repressor / proline dehydrogenase / delta 1-pyrroline-5-carboxylate dehydrogenase: DM558_06560.
(2) (S)-1-Pyrroline-5-carboxylate <=> L-Glutamate 5-semialdehyde. L-Glutamate 5-semialdehyde <=> (S)-1-Pyrroline-5-carboxylate + H2O (R03314). Non-enzymatic.
(3) L-Glutamate 5-semialdehyde <=> L-Glutamate. L-Glutamate 5-semialdehyde + NADP+ + H2O <=> L-Glutamate + NADPH + H+ (R13148, EC 1.2.1.88). Catalysed by RHH-type transcriptional regulator, proline utilization regulon repressor / proline dehydrogenase / delta 1-pyrroline-5-carboxylate dehydrogenase: DM558_06560.

GDP-L-Fuc biosynthesis, GDP-Man => GDP-L-Fuc (module M01016, complete in this genome)
(1) GDP-mannose <=> GDP-4-dehydro-6-deoxy-D-mannose. GDP-mannose <=> GDP-4-dehydro-6-deoxy-D-mannose + H2O (R00888, EC 4.2.1.47). Catalysed by GDPmannose 4,6-dehydratase: gmd (DM558_05325).
(2) GDP-4-dehydro-6-deoxy-D-mannose <=> GDP-L-fucose. GDP-L-fucose + NADP+ <=> GDP-4-dehydro-6-deoxy-D-mannose + NADPH + H+ (R05692, EC 1.1.1.271). Catalysed by GDP-L-fucose synthase: DM558_05320.

KDO2-lipid A biosynthesis, Raetz pathway, LpxL-LpxM type (module M00060, partly present)
(1) UDP-N-acetyl-alpha-D-glucosamine <=> UDP-3-O-(3-hydroxytetradecanoyl)-N-acetylglucosamine. (3R)-3-Hydroxytetradecanoyl-[acyl-carrier protein] + UDP-N-acetyl-alpha-D-glucosamine <=> Acyl-carrier protein + UDP-3-O-(3-hydroxytetradecanoyl)-N-acetylglucosamine (R04567, EC 2.3.1.129). Catalysed by UDP-N-acetylglucosamine acyltransferase: DM558_12445.
(2) UDP-3-O-(3-hydroxytetradecanoyl)-N-acetylglucosamine <=> UDP-3-O-(3-hydroxytetradecanoyl)-D-glucosamine. UDP-3-O-(3-hydroxytetradecanoyl)-N-acetylglucosamine + H2O <=> UDP-3-O-(3-hydroxytetradecanoyl)-D-glucosamine + Acetate (R04587, EC 3.5.1.108). Catalysed by UDP-3-O-[3-hydroxymyristoyl] N-acetylglucosamine deacetylase: DM558_09335.
(3) UDP-3-O-(3-hydroxytetradecanoyl)-D-glucosamine <=> UDP-2,3-bis(3-hydroxytetradecanoyl)glucosamine. UDP-3-O-(3-hydroxytetradecanoyl)-D-glucosamine + (3R)-3-Hydroxytetradecanoyl-[acyl-carrier protein] <=> UDP-2,3-bis(3-hydroxytetradecanoyl)glucosamine + Acyl-carrier protein (R04550, EC 2.3.1.191). Catalysed by UDP-3-O-[3-hydroxymyristoyl] glucosamine N-acyltransferase: lpxD (DM558_13415).
(4) UDP-2,3-bis(3-hydroxytetradecanoyl)glucosamine <=> Lipid X. UDP-2,3-bis(3-hydroxytetradecanoyl)glucosamine + H2O <=> UMP + Lipid X (R04549, EC 3.6.1.54). Catalysed by UDP-2,3-diacylglucosamine hydrolase: DM558_00850.
(5) UDP-2,3-bis(3-hydroxytetradecanoyl)glucosamine + Lipid X <=> Lipid A disaccharide. UDP-2,3-bis(3-hydroxytetradecanoyl)glucosamine + Lipid X <=> UDP + Lipid A disaccharide (R04606, EC 2.4.1.182). Catalysed by lipid-A-disaccharide synthase: DM558_13425.
(6) Lipid A disaccharide <=> 2,3,2'3'-Tetrakis(3-hydroxytetradecanoyl)-D-glucosaminyl-1,6-beta-D-glucosamine 1,4'-bisphosphate. ATP + Lipid A disaccharide <=> ADP + 2,3,2'3'-Tetrakis(3-hydroxytetradecanoyl)-D-glucosaminyl-1,6-beta-D-glucosamine 1,4'-bisphosphate (R04657, EC 2.7.1.130). Catalysed by tetraacyldisaccharide 4'-kinase: DM558_00900.
(7) 2,3,2'3'-Tetrakis(3-hydroxytetradecanoyl)-D-glucosaminyl-1,6-beta-D-glucosamine 1,4'-bisphosphate <=> 3-Deoxy-D-manno-octulosonyl-lipid IV(A). 2,3,2'3'-Tetrakis(3-hydroxytetradecanoyl)-D-glucosaminyl-1,6-beta-D-glucosamine 1,4'-bisphosphate + CMP-3-deoxy-D-manno-octulosonate <=> 3-Deoxy-D-manno-octulosonyl-lipid IV(A) + CMP (R04658, EC 2.4.99.12). Catalysed by 3-deoxy-D-manno-octulosonic-acid transferase: DM558_14370.
(8) 3-Deoxy-D-manno-octulosonyl-lipid IV(A) <=> KDO2-lipid IVA. 3-Deoxy-D-manno-octulosonyl-lipid IV(A) + CMP-3-deoxy-D-manno-octulosonate <=> KDO2-lipid IVA + CMP (R05074, EC 2.4.99.13). Catalysed by 3-deoxy-D-manno-octulosonic-acid transferase: DM558_14370.
(9) KDO2-lipid IVA <=> Lauroyl-KDO2-lipid IV(A). Dodecanoyl-[acyl-carrier protein] + KDO2-lipid IVA <=> Lauroyl-KDO2-lipid IV(A) + Acyl-carrier protein (R05146, EC 2.3.1.241). Catalysed by Kdo2-lipid IVA lauroyltransferase/acyltransferase: DM558_08945, DM558_12180.
(10) Lauroyl-KDO2-lipid IV(A) <=> KDO2-lipid A. Reaction R05075. No gene is listed for this step.

Methionine biosynthesis, aspartate => homoserine => methionine (module M00017, partly present)
(1) L-Aspartate <=> 4-Phospho-L-aspartate. Reaction R00480 (DM558_06590), as in step 1 of module M00016.
(2) 4-Phospho-L-aspartate <=> L-Aspartate 4-semialdehyde. Reaction R02291 (asd), as in step 2 of module M00016.
(3) L-Aspartate 4-semialdehyde <=> L-Homoserine. Reaction R01773 (DM558_09025), as in step 3 of module M00018. Alternatively: Reaction R01775 (DM558_09025), as in step 3 of module M00018.
(4) L-Homoserine <=> O-Succinyl-L-homoserine. Succinyl-CoA + L-Homoserine <=> CoA + O-Succinyl-L-homoserine (R01777, EC 2.3.1.46). Catalysed by homoserine O-acetyltransferase/O-succinyltransferase: DM558_07420.
(5) O-Succinyl-L-homoserine <=> L-Cystathionine. Reaction R03260. No gene is listed for this step.
(6) From the product of step 3: L-Homoserine <=> O-Phospho-L-homoserine. Reaction R01771 (thrH), as in step 4 of module M00018.
(7) O-Phospho-L-homoserine <=> L-Cystathionine. Reaction R13363. No gene is listed for this step.
(8) L-Cystathionine <=> L-Homocysteine. L-Cystathionine + H2O <=> L-Homocysteine + Ammonia + Pyruvate (R01286, EC 4.4.1.13). Catalysed by cysteine-S-conjugate beta-lyase: DM558_03415.
(9) L-Homocysteine <=> L-Methionine. 5-Methyltetrahydrofolate + L-Homocysteine <=> Tetrahydrofolate + L-Methionine (R00946, EC 2.1.1.13). Catalysed by 5-methyltetrahydrofolate--homocysteine methyltransferase: DM558_07145. Alternatively: 5-Methyltetrahydropteroyltri-L-glutamate + L-Homocysteine <=> Tetrahydropteroyltri-L-glutamate + L-Methionine (R04405, EC 2.1.1.14). Catalysed by 5-methyltetrahydropteroyltriglutamate--homocysteine methyltransferase: DM558_04230.

Heme biosynthesis, plants and bacteria, glutamate => heme (module M00121, partly present)
(1) L-Glutamate <=> L-Glutamyl-tRNA(Glu). tRNA(Glu) + L-Glutamate + ATP <=> L-Glutamyl-tRNA(Glu) + Diphosphate + AMP (R05578, EC 6.1.1.17). Catalysed by glutamyl-tRNA synthetase: DM558_11275.
(2) L-Glutamyl-tRNA(Glu) <=> (S)-4-Amino-5-oxopentanoate. Reaction R04109. No gene is listed for this step.
(3) (S)-4-Amino-5-oxopentanoate <=> 5-Aminolevulinate. Reaction R02272. No gene is listed for this step.
(4) 5-Aminolevulinate <=> Porphobilinogen. 2 5-Aminolevulinate <=> Porphobilinogen + 2 H2O (R00036, EC 4.2.1.24). Catalysed by porphobilinogen synthase: DM558_00095.
(5) Porphobilinogen <=> Hydroxymethylbilane. 4 Porphobilinogen + H2O <=> Hydroxymethylbilane + 4 Ammonia (R00084, EC 2.5.1.61). Catalysed by hydroxymethylbilane synthase: DM558_00615.
(6) Hydroxymethylbilane <=> Uroporphyrinogen III. Hydroxymethylbilane <=> Uroporphyrinogen III + H2O (R03165, EC 4.2.1.75). Catalysed by uroporphyrinogen-III synthase: DM558_00610.
(7) Uroporphyrinogen III <=> Coproporphyrinogen III. Uroporphyrinogen III <=> Coproporphyrinogen III + 4 CO2 (R03197, EC 4.1.1.37). Catalysed by uroporphyrinogen decarboxylase: DM558_13120.
(8) Coproporphyrinogen III <=> Protoporphyrinogen IX. Coproporphyrinogen III + Oxygen <=> Protoporphyrinogen IX + 2 CO2 + 2 H2O (R03220, EC 1.3.3.3). Catalysed by coproporphyrinogen III oxidase: DM558_11960. Alternatively: Coproporphyrinogen III + 2 S-Adenosyl-L-methionine <=> Protoporphyrinogen IX + 2 CO2 + 2 L-Methionine + 2 5'-Deoxyadenosine (R06895, EC 1.3.98.3). Catalysed by oxygen-independent coproporphyrinogen III oxidase: DM558_11125, hemN (DM558_11825).
(9) Protoporphyrinogen IX <=> Protoporphyrin. Protoporphyrinogen IX + 3 Quinone <=> Protoporphyrin + 3 Hydroquinone (R09489, EC 1.3.5.3). Catalysed by menaquinone-dependent protoporphyrinogen oxidase: DM558_07955.
(10) Protoporphyrin <=> Heme. Protoporphyrin + Fe2+ <=> Heme + 2 H+ (R00310, EC 4.98.1.1). Catalysed by protoporphyrin/coproporphyrin ferrochelatase: DM558_03560.

Reductive citrate cycle (Arnon-Buchanan cycle) (module M00173, partly present)
(1) Acetyl-CoA <=> Pyruvate. Reaction R01196 or R10866. No gene is listed for this step.
(2) Pyruvate <=> Phosphoenolpyruvate. ATP + Pyruvate + H2O <=> AMP + Phosphoenolpyruvate + Orthophosphate (R00199, EC 2.7.9.2). Catalysed by pyruvate, water dikinase: DM558_05330.
(3) Phosphoenolpyruvate <=> Oxaloacetate. Reaction R00345. No gene is listed for this step.
- Alternative to steps 2-3: Pyruvate <=> Oxaloacetate. ATP + Pyruvate + HCO3- <=> ADP + Orthophosphate + Oxaloacetate (R00344, EC 6.4.1.1). Catalysed by pyruvate carboxylase subunit A: DM558_15145; pyruvate carboxylase subunit B: oadA (DM558_15150).
(4) Oxaloacetate <=> (S)-Malate. Reaction R00342 (DM558_01225), as in step 10 of module M00009.
(5) (S)-Malate <=> Fumarate. Reaction R01082 (DM558_02355, fumC), as in step 9 of module M00009.
(6) Fumarate <=> Succinate. Reaction R02164 (DM558_08315, DM558_08310, sdhC, sdhD), as in step 8 of module M00009.
(7) Succinate <=> Succinyl-CoA. Reaction R00405 (DM558_08285, DM558_08290), as in step 7 of module M00009.
(8) Succinyl-CoA <=> 2-Oxoglutarate. Reaction R01197. No gene is listed for this step.
(9) 2-Oxoglutarate <=> Isocitrate. Reaction R00267 (DM558_09185), as in step 3 of module M00009.
(10) Isocitrate <=> cis-Aconitate. Reaction R01900 (acnB), as in step 2 of module M00009.
(11) cis-Aconitate <=> Citrate. Reaction R01325 (acnB), as in step 2 of module M00009.
(12) Citrate <=> (3S)-Citryl-CoA. Reaction R01322. No gene is listed for this step.
(13) (3S)-Citryl-CoA <=> Oxaloacetate + Acetyl-CoA. Reaction R00354. No gene is listed for this step.

Riboflavin biosynthesis, plants and bacteria, GTP => riboflavin/FMN/FAD (module M00125, partly present)
(1) GTP <=> 2,5-Diamino-6-(5-phospho-D-ribosylamino)pyrimidin-4(3H)-one. GTP + 4 H2O <=> Formate + 2,5-Diamino-6-(5-phospho-D-ribosylamino)pyrimidin-4(3H)-one + 2 Orthophosphate (R00425, EC 3.5.4.25). Catalysed by GTP cyclohydrolase II: ribA (DM558_13200); 3,4-dihydroxy 2-butanone 4-phosphate synthase / GTP cyclohydrolase II: ribB (DM558_00710).
(2) 2,5-Diamino-6-(5-phospho-D-ribosylamino)pyrimidin-4(3H)-one <=> 5-Amino-6-(5'-phosphoribosylamino)uracil. 2,5-Diamino-6-(5-phospho-D-ribosylamino)pyrimidin-4(3H)-one + H2O <=> 5-Amino-6-(5'-phosphoribosylamino)uracil + Ammonia (R03459, EC 3.5.4.26). Catalysed by diaminohydroxyphosphoribosylaminopyrimidine deaminase / 5-amino-6-(5-phosphoribosylamino)uracil reductase: ribD (DM558_15225).
